Pathway: Mismatch repair - Staphylococcus aureus subsp. aureus ST228/16035 (MRSA)
KEGG pathway sauq03430
Organism: Staphylococcus aureus subsp. aureus ST228/16035 (MRSA) (Prokaryotes > Bacteria > Bacilli > Staphylococcus)
Derived from the reference map by orthology, which does not show that the pathway is active here.
Only part of this genome's gene assignments is listed here.
Class: Genetic Information Processing > Replication and repair

[Genes]
- ligA (SAI4T8_1014450): DNA ligase [K01972; EC 6.5.1.2]
- SAI4T8_1012430: DNA polymerase III, alpha subunit [K02337; EC 2.7.7.7]
- dnaN (SAI4T8_1000020): DNA polymerase III subunit beta [K02338; EC 2.7.7.7]
- SAI4T8_1011540: Putative uncharacterized protein [K02340; EC 2.7.7.7]
- SAI4T8_1003600: Putative Probable DNA polymerase III delta prime subunit [K02341; EC 2.7.7.7]
- SAI4T8_1014360: DNA polymerase III, alpha chain PolC-type [K02342; EC 2.7.7.7]
- dnaX (SAI4T8_1003520): DNA polymerase III gamma and tau subunits [K02343; EC 2.7.7.7]
- ssb (SAI4T8_1002810): single-strand DNA-binding protein [K03111]
- mutS (SAI4T8_1009310): DNA mismatch repair protein MutS [K03555]
- mutL (SAI4T8_1009320): DNA mismatch repair protein MutL [K03572]
- xseA (SAI4T8_1011080): Exodeoxyribonuclease=7 large subunit [K03601; EC 3.1.11.6]
- SAI4T8_1014460: ATP-dependent DNA helicase PcrA [K03657; EC 5.6.2.4]
- polC (SAI4T8_1009070): DNA polymerase III polC-type [K03763; EC 2.7.7.7]
- mutS2 (SAI4T8_1008140): DNA mismatch repair protein MutS2 [K07456]
- SAI4T8_1011890: Similar to single-strand DNA-specific exonuclease [K07462; EC 3.1.-.-]
